Exchange and demand reactions in Saccharomyces cerevisiae S288C (part 3 of 4)
Subsystem of modelSCE_Amylase (edkerk/pcSecYeastSpecies), a genome-scale metabolic model of Saccharomyces cerevisiae S288C. It holds 6716 reactions.

Boundary reactions, cytoplasm, leaves the system: r_3106_complex; r_3107_complex; r_3108_complex; r_3109_complex; r_3110_complex; r_3111_complex; r_3112_1_complex; r_3112_2_complex; r_3113_1_complex; r_3113_2_complex; r_3114_1_complex; r_3114_2_complex; r_3115_1_complex; r_3115_2_complex; r_3116_1_complex; r_3116_2_complex; r_3117_1_complex; r_3117_2_complex; r_3118_1_complex; r_3118_2_complex; r_3119_1_complex; r_3119_2_complex; r_3120_1_complex; r_3120_2_complex; r_3120_3_complex; r_3121_1_complex; r_3121_2_complex; r_3121_3_complex; r_3122_1_complex; r_3122_2_complex; r_3122_3_complex; r_3123_1_complex; r_3123_2_complex; r_3123_3_complex; r_3124_1_complex; r_3124_2_complex; r_3124_3_complex; r_3125_1_complex; r_3125_2_complex; r_3125_3_complex; r_3126_1_complex; r_3126_2_complex; r_3126_3_complex; r_3127_1_complex; r_3127_2_complex; r_3127_3_complex; r_3128_complex; r_3129_complex; r_3130_complex; r_3131_complex; r_3132_complex; r_3133_complex; r_3134_complex; r_3135_complex; r_3136_complex; r_3137_complex; r_3138_complex; r_3139_complex; r_3140_complex; r_3141_complex; r_3142_complex; r_3143_complex; r_3144_1_complex; r_3144_2_complex; r_3145_1_complex; r_3145_2_complex; r_3146_1_complex; r_3146_2_complex; r_3147_1_complex; r_3147_2_complex; r_3148_1_complex; r_3148_2_complex; r_3149_1_complex; r_3149_2_complex; r_3150_1_complex; r_3150_2_complex; r_3151_1_complex; r_3151_2_complex; r_3152_1_complex; r_3152_2_complex; r_3153_1_complex; r_3153_2_complex; r_3154_1_complex; r_3154_2_complex; r_3155_1_complex; r_3155_2_complex; r_3156_1_complex; r_3156_2_complex; r_3157_1_complex; r_3157_2_complex; r_3158_1_complex; r_3158_2_complex; r_3159_1_complex; r_3159_2_complex; r_3160_complex; r_3161_complex; r_3162_complex; r_3163_complex; r_3164_complex; r_3165_complex; r_3166_complex; r_3167_complex; r_3168_complex; r_3169_complex; r_3170_complex; r_3171_complex; r_3172_complex; r_3173_complex; r_3174_complex; r_3175_complex; r_3176_1_complex; r_3176_2_complex; r_3177_1_complex; r_3177_2_complex; r_3178_1_complex; r_3178_2_complex; r_3179_1_complex; r_3179_2_complex; r_3180_1_complex; r_3180_2_complex; r_3181_1_complex; r_3181_2_complex; r_3182_1_complex; r_3182_2_complex; r_3183_1_complex; r_3183_2_complex; r_3184_1_complex; r_3184_2_complex; r_3185_1_complex; r_3185_2_complex; r_3186_1_complex; r_3186_2_complex; r_3187_1_complex; r_3187_2_complex; r_3188_1_complex; r_3188_2_complex; r_3189_1_complex; r_3189_2_complex; r_3190_1_complex; r_3190_2_complex; r_3191_1_complex; r_3191_2_complex; r_3192_1_complex; r_3192_2_complex; r_3192_3_complex; r_3193_1_complex; r_3193_2_complex; r_3193_3_complex; r_3194_1_complex; r_3194_2_complex.
Boundary reactions, cytoplasm, leaves the system: r_3194_3_complex; r_3195_1_complex; r_3195_2_complex; r_3195_3_complex; r_3196_1_complex; r_3196_2_complex; r_3196_3_complex; r_3197_1_complex; r_3197_2_complex; r_3197_3_complex; r_3198_1_complex; r_3198_2_complex; r_3198_3_complex; r_3199_1_complex; r_3199_2_complex; r_3199_3_complex; r_3200_1_complex; r_3200_2_complex; r_3200_3_complex; r_3201_1_complex; r_3201_2_complex; r_3201_3_complex; r_3202_1_complex; r_3202_2_complex; r_3202_3_complex; r_3203_1_complex; r_3203_2_complex; r_3203_3_complex; r_3204_1_complex; r_3204_2_complex; r_3204_3_complex; r_3205_1_complex; r_3205_2_complex; r_3205_3_complex; r_3206_1_complex; r_3206_2_complex; r_3206_3_complex; r_3207_1_complex; r_3207_2_complex; r_3207_3_complex; r_3208_complex; r_3209_complex; r_3210_complex; r_3211_complex; r_3212_complex; r_3213_complex; r_3214_complex; r_3215_complex; r_3216_complex; r_3217_complex; r_3218_complex; r_3219_complex; r_3220_complex; r_3221_complex; r_3222_complex; r_3223_complex; r_3224_complex; r_3225_complex; r_3226_complex; r_3227_complex; r_3228_complex; r_3229_complex; r_3230_complex; r_3231_complex; r_3232_complex; r_3233_complex; r_3234_complex; r_3235_complex; r_3236_complex; r_3237_complex; r_3238_complex; r_3239_complex; r_3240_complex; r_3241_complex; r_3242_complex; r_3243_complex; r_3244_complex; r_3245_complex; r_3246_complex; r_3247_complex; r_3248_complex; r_3249_complex; r_3250_complex; r_3251_complex; r_3252_1_complex; r_3252_2_complex; r_3253_1_complex; r_3253_2_complex; r_3254_complex; r_3255_complex; r_3256_complex; r_3257_complex; r_3258_complex; r_3259_complex; r_3260_complex; r_3261_complex; r_3262_complex; r_3263_complex; r_3264_1_complex; r_3264_2_complex; r_3264_3_complex; r_3264_4_complex; r_3264_5_complex; r_3265_1_complex; r_3265_2_complex; r_3265_3_complex; r_3265_4_complex; r_3266_1_complex; r_3266_2_complex; r_3266_3_complex; r_3266_4_complex; r_3267_1_complex; r_3267_2_complex; r_3267_3_complex; r_3267_4_complex; r_3268_1_complex; r_3268_2_complex; r_3268_3_complex; r_3268_4_complex; r_3269_1_complex; r_3269_2_complex; r_3269_3_complex; r_3269_4_complex; r_3270_1_complex; r_3270_2_complex; r_3270_3_complex; r_3270_4_complex; r_3271_1_complex; r_3271_2_complex; r_3271_3_complex; r_3271_4_complex; r_3272_1_complex; r_3272_2_complex; r_3272_3_complex; r_3272_4_complex; r_3273_1_complex; r_3273_2_complex; r_3273_3_complex; r_3273_4_complex; r_3274_1_complex; r_3274_2_complex; r_3274_3_complex; r_3274_4_complex; r_3275_1_complex; r_3275_2_complex; r_3275_3_complex; r_3275_4_complex; r_3276_1_complex; r_3276_2_complex; r_3276_3_complex.
Boundary reactions, cytoplasm, leaves the system: r_3276_4_complex; r_3277_1_complex; r_3277_2_complex; r_3277_3_complex; r_3277_4_complex; r_3278_1_complex; r_3278_2_complex; r_3278_3_complex; r_3278_4_complex; r_3279_1_complex; r_3279_2_complex; r_3279_3_complex; r_3279_4_complex; r_3280_1_complex; r_3280_2_complex; r_3280_3_complex; r_3280_4_complex; r_3281_1_complex; r_3281_2_complex; r_3281_3_complex; r_3281_4_complex; r_3282_1_complex; r_3282_2_complex; r_3282_3_complex; r_3282_4_complex; r_3283_1_complex; r_3283_2_complex; r_3283_3_complex; r_3283_4_complex; r_3284_1_complex; r_3284_2_complex; r_3284_3_complex; r_3284_4_complex; r_3285_1_complex; r_3285_2_complex; r_3285_3_complex; r_3285_4_complex; r_3286_1_complex; r_3286_2_complex; r_3286_3_complex; r_3286_4_complex; r_3287_1_complex; r_3287_2_complex; r_3287_3_complex; r_3287_4_complex; r_3288_1_complex; r_3288_2_complex; r_3288_3_complex; r_3288_4_complex; r_3289_1_complex; r_3289_2_complex; r_3289_3_complex; r_3289_4_complex; r_3290_1_complex; r_3290_2_complex; r_3290_3_complex; r_3290_4_complex; r_3291_1_complex; r_3291_2_complex; r_3291_3_complex; r_3291_4_complex; r_3292_1_complex; r_3292_2_complex; r_3292_3_complex; r_3292_4_complex; r_3293_1_complex; r_3293_2_complex; r_3293_3_complex; r_3293_4_complex; r_3294_1_complex; r_3294_2_complex; r_3294_3_complex; r_3294_4_complex; r_3295_1_complex; r_3295_2_complex; r_3295_3_complex; r_3295_4_complex; r_3296_complex; r_3297_1_complex; r_3297_2_complex; r_3298_complex; r_3299_complex; r_3300_complex; r_3301_complex; r_3302_complex; r_3303_complex; r_3304_complex; r_3305_complex; r_3306_complex; r_3307_complex; r_3308_complex; r_3309_complex; r_3310_complex; r_3311_complex; r_3312_complex; r_3313_complex; r_3314_complex; r_3315_complex; r_3316_complex; r_3317_complex; r_3318_complex; r_3319_complex; r_3320_complex; r_3321_complex; r_3322_complex; r_3323_complex; r_3324_complex; r_3325_complex; r_3326_complex; r_3327_complex; r_3328_complex; r_3329_complex; r_3330_complex; r_3331_complex; r_3348_complex; r_3349_complex; r_3350_complex; r_3351_complex; r_3352_complex; r_3353_complex; r_3354_complex; r_3355_complex; r_3356_complex; r_3357_complex; r_3358_complex; r_3359_complex; r_3360_complex; r_3361_complex; r_3362_complex; r_3363_complex; r_3364_complex; r_3365_complex; r_3366_complex; r_3367_complex; r_3368_complex; r_3369_complex; r_3370_complex; r_3371_complex; r_3372_complex; r_3373_complex; r_3374_complex; r_3375_complex; r_3376_complex; r_3377_complex; r_3378_complex; r_3379_complex; r_3380_complex; r_3381_complex; r_3382_complex; r_3383_complex.
Boundary reactions, cytoplasm, leaves the system: r_3384_complex; r_3385_complex; r_3386_complex; r_3387_complex; r_3388_complex; r_3389_complex; r_3390_complex; r_3391_complex; r_3392_complex; r_3393_complex; r_3394_complex; r_3395_complex; r_3396_complex; r_3397_complex; r_3398_complex; r_3399_complex; r_3400_complex; r_3401_complex; r_3402_complex; r_3403_complex; r_3404_complex; r_3405_complex; r_3406_complex; r_3407_complex; r_3408_complex; r_3409_complex; r_3410_complex; r_3411_complex; r_3412_complex; r_3413_complex; r_3414_complex; r_3415_complex; r_3416_complex; r_3417_complex; r_3418_complex; r_3419_complex; r_3420_complex; r_3421_complex; r_3422_complex; r_3423_complex; r_3424_complex; r_3425_complex; r_3426_complex; r_3427_complex; r_3428_complex; r_3429_complex; r_3430_complex; r_3431_complex; r_3432_complex; r_3433_complex; r_3434_complex; r_3435_complex; r_3436_complex; r_3437_complex; r_3438_complex; r_3439_complex; r_3440_complex; r_3441_complex; r_3442_complex; r_3443_complex; r_3444_complex; r_3445_complex; r_3446_complex; r_3447_complex; r_3448_complex; r_3449_complex; r_3450_complex; r_3451_complex; r_3452_complex; r_3453_complex; r_3454_complex; r_3455_complex; r_3456_complex; r_3457_complex; r_3458_complex; r_3459_complex; r_3460_complex; r_3461_complex; r_3462_complex; r_3463_complex; r_3464_complex; r_3465_complex; r_3466_complex; r_3467_complex; r_3468_complex; r_3469_complex; r_3470_complex; r_3471_complex; r_3472_complex; r_3473_complex; r_3474_complex; r_3475_complex; r_3476_complex; r_3477_complex; r_3478_complex; r_3479_complex; r_3480_complex; r_3481_complex; r_3482_complex; r_3483_complex; r_3484_complex; r_3485_complex; r_3486_complex; r_3487_complex; r_3488_complex; r_3489_complex; r_3490_complex; r_3491_complex; r_3492_complex; r_3493_complex; r_3494_complex; r_3495_complex; r_3496_complex; r_3497_complex; r_3498_complex; r_3499_complex; r_3500_complex; r_3501_complex; r_3502_complex; r_3503_complex; r_3504_complex; r_3505_complex; r_3506_complex; r_3507_complex; r_3526_1_fwd_complex; r_3526_1_rvs_complex; r_3526_2_fwd_complex; r_3526_2_rvs_complex; r_3545_fwd_complex; r_3545_rvs_complex; r_3604_1_fwd_complex; r_3604_1_rvs_complex; r_3604_2_fwd_complex; r_3604_2_rvs_complex; r_3604_3_fwd_complex; r_3604_3_rvs_complex; r_3605_1_fwd_complex; r_3605_1_rvs_complex; r_3605_2_fwd_complex; r_3605_2_rvs_complex; r_3605_3_fwd_complex; r_3605_3_rvs_complex; r_3606_fwd_complex; r_3606_rvs_complex; r_3607_fwd_complex; r_3607_rvs_complex; r_3649_fwd_complex; r_3649_rvs_complex; r_3680_fwd_complex; r_3680_rvs_complex.
Boundary reactions, cytoplasm, leaves the system: r_3813_1_fwd_complex; r_3813_1_rvs_complex; r_3813_2_fwd_complex; r_3813_2_rvs_complex; r_3814_1_fwd_complex; r_3814_1_rvs_complex; r_3814_2_fwd_complex; r_3814_2_rvs_complex; r_3815_1_fwd_complex; r_3815_1_rvs_complex; r_3815_2_fwd_complex; r_3815_2_rvs_complex; r_3816_1_fwd_complex; r_3816_1_rvs_complex; r_3816_2_fwd_complex; r_3816_2_rvs_complex; r_3817_1_fwd_complex; r_3817_1_rvs_complex; r_3817_2_fwd_complex; r_3817_2_rvs_complex; r_3818_1_fwd_complex; r_3818_1_rvs_complex; r_3818_2_fwd_complex; r_3818_2_rvs_complex; r_3819_1_fwd_complex; r_3819_1_rvs_complex; r_3819_2_fwd_complex; r_3819_2_rvs_complex; r_3820_1_fwd_complex; r_3820_1_rvs_complex; r_3820_2_fwd_complex; r_3820_2_rvs_complex; r_3821_fwd_complex; r_3821_rvs_complex; r_3822_fwd_complex; r_3822_rvs_complex; r_3823_fwd_complex; r_3823_rvs_complex; r_3824_fwd_complex; r_3824_rvs_complex; r_3825_fwd_complex; r_3825_rvs_complex; r_3826_fwd_complex; r_3826_rvs_complex; r_3827_fwd_complex; r_3827_rvs_complex; r_3828_fwd_complex; r_3828_rvs_complex; r_3885_fwd_complex; r_3885_rvs_complex; r_3886_fwd_complex; r_3886_rvs_complex; r_3887_fwd_complex; r_3887_rvs_complex; r_3888_fwd_complex; r_3888_rvs_complex; r_3889_fwd_complex; r_3889_rvs_complex; r_3890_fwd_complex; r_3890_rvs_complex; r_3891_fwd_complex; r_3891_rvs_complex; r_3892_fwd_complex; r_3892_rvs_complex; r_3893_fwd_complex; r_3893_rvs_complex; r_3894_fwd_complex; r_3894_rvs_complex; r_3895_fwd_complex; r_3895_rvs_complex; r_3896_fwd_complex; r_3896_rvs_complex; r_3897_fwd_complex; r_3897_rvs_complex; r_3898_fwd_complex; r_3898_rvs_complex; r_3899_fwd_complex; r_3899_rvs_complex; r_3900_fwd_complex; r_3900_rvs_complex; r_3959_fwd_complex; r_3959_rvs_complex; r_3960_fwd_complex; r_3960_rvs_complex; r_3961_1_fwd_complex; r_3961_1_rvs_complex; r_3961_2_fwd_complex; r_3961_2_rvs_complex; r_3961_3_fwd_complex; r_3961_3_rvs_complex; r_4039_fwd_complex; r_4039_rvs_complex; r_4042_complex; r_4045_complex; r_4152_1_fwd_complex; r_4152_1_rvs_complex; r_4152_2_fwd_complex; r_4152_2_rvs_complex; r_4153_fwd_complex; r_4153_rvs_complex; r_4154_fwd_complex; r_4154_rvs_complex; r_4155_complex; r_4156_1_fwd_complex; r_4156_1_rvs_complex; r_4156_2_fwd_complex; r_4156_2_rvs_complex; r_4157_1_fwd_complex; r_4157_1_rvs_complex; r_4157_2_fwd_complex; r_4157_2_rvs_complex; r_4158_fwd_complex; r_4158_rvs_complex; r_4159_fwd_complex; r_4159_rvs_complex; r_4160_fwd_complex; r_4160_rvs_complex; r_4161_1_fwd_complex; r_4161_1_rvs_complex; r_4161_2_fwd_complex; r_4161_2_rvs_complex; r_4162_1_fwd_complex; r_4162_1_rvs_complex; r_4162_2_fwd_complex; r_4162_2_rvs_complex; r_4163_1_fwd_complex; r_4163_1_rvs_complex; r_4163_2_fwd_complex; r_4163_2_rvs_complex; r_4164_fwd_complex; r_4164_rvs_complex; r_4165_fwd_complex; r_4165_rvs_complex; r_4166_fwd_complex; r_4166_rvs_complex; r_4167_fwd_complex; r_4167_rvs_complex; r_4168_1_fwd_complex; r_4168_1_rvs_complex; r_4168_2_fwd_complex; r_4168_2_rvs_complex; r_4169_1_fwd_complex; r_4169_1_rvs_complex; r_4169_2_fwd_complex; r_4169_2_rvs_complex; r_4170_fwd_complex; r_4170_rvs_complex; r_4171_complex; r_4172_complex; r_4173_fwd_complex.
Boundary reactions, cytoplasm, leaves the system: r_4173_rvs_complex; r_4174_fwd_complex; r_4174_rvs_complex; r_4175_1_fwd_complex; r_4175_1_rvs_complex; r_4175_2_fwd_complex; r_4175_2_rvs_complex; r_4175_3_fwd_complex; r_4175_3_rvs_complex; r_4175_4_fwd_complex; r_4175_4_rvs_complex; r_4175_5_fwd_complex; r_4175_5_rvs_complex; r_4175_6_fwd_complex; r_4175_6_rvs_complex; r_4176_1_fwd_complex; r_4176_1_rvs_complex; r_4176_2_fwd_complex; r_4176_2_rvs_complex; r_4176_3_fwd_complex; r_4176_3_rvs_complex; r_4176_4_fwd_complex; r_4176_4_rvs_complex; r_4176_5_fwd_complex; r_4176_5_rvs_complex; r_4176_6_fwd_complex; r_4176_6_rvs_complex; r_4177_1_fwd_complex; r_4177_1_rvs_complex; r_4177_2_fwd_complex; r_4177_2_rvs_complex; r_4177_3_fwd_complex; r_4177_3_rvs_complex; r_4177_4_fwd_complex; r_4177_4_rvs_complex; r_4177_5_fwd_complex; r_4177_5_rvs_complex; r_4177_6_fwd_complex; r_4177_6_rvs_complex; r_4178_1_fwd_complex; r_4178_1_rvs_complex; r_4178_2_fwd_complex; r_4178_2_rvs_complex; r_4178_3_fwd_complex; r_4178_3_rvs_complex; r_4178_4_fwd_complex; r_4178_4_rvs_complex; r_4178_5_fwd_complex; r_4178_5_rvs_complex; r_4178_6_fwd_complex; r_4178_6_rvs_complex; r_4179_1_fwd_complex; r_4179_1_rvs_complex; r_4179_2_fwd_complex; r_4179_2_rvs_complex; r_4179_3_fwd_complex; r_4179_3_rvs_complex; r_4179_4_fwd_complex; r_4179_4_rvs_complex; r_4179_5_fwd_complex; r_4179_5_rvs_complex; r_4179_6_fwd_complex; r_4179_6_rvs_complex; r_4180_1_fwd_complex; r_4180_1_rvs_complex; r_4180_2_fwd_complex; r_4180_2_rvs_complex; r_4180_3_fwd_complex; r_4180_3_rvs_complex; r_4180_4_fwd_complex; r_4180_4_rvs_complex; r_4180_5_fwd_complex; r_4180_5_rvs_complex; r_4180_6_fwd_complex; r_4180_6_rvs_complex; r_4181_fwd_complex; r_4181_rvs_complex; r_4183_1_fwd_complex; r_4183_1_rvs_complex; r_4183_2_fwd_complex; r_4183_2_rvs_complex; r_4184_fwd_complex; r_4184_rvs_complex; r_4185_complex; r_4186_fwd_complex; r_4186_rvs_complex; r_4187_complex; r_4188_complex; r_4189_fwd_complex; r_4189_rvs_complex; r_4190_fwd_complex; r_4190_rvs_complex; r_4191_1_fwd_complex; r_4191_1_rvs_complex; r_4191_2_fwd_complex; r_4191_2_rvs_complex; r_4192_fwd_complex; r_4192_rvs_complex; r_4193_1_fwd_complex; r_4193_1_rvs_complex; r_4193_2_fwd_complex; r_4193_2_rvs_complex; r_4193_3_fwd_complex; r_4193_3_rvs_complex; r_4194_fwd_complex; r_4194_rvs_complex; r_4195_1_fwd_complex; r_4195_1_rvs_complex; r_4195_2_fwd_complex; r_4195_2_rvs_complex; r_4196_1_fwd_complex; r_4196_1_rvs_complex; r_4196_2_fwd_complex; r_4196_2_rvs_complex; r_4197_1_fwd_complex; r_4197_1_rvs_complex; r_4197_2_fwd_complex; r_4197_2_rvs_complex; r_4197_3_fwd_complex; r_4197_3_rvs_complex; r_4198_fwd_complex; r_4198_rvs_complex; r_4199_fwd_complex; r_4199_rvs_complex; r_4200_1_fwd_complex; r_4200_1_rvs_complex; r_4200_2_fwd_complex; r_4200_2_rvs_complex; r_4201_fwd_complex; r_4201_rvs_complex; r_4202_fwd_complex; r_4202_rvs_complex; r_4203_fwd_complex; r_4203_rvs_complex; r_4204_fwd_complex; r_4204_rvs_complex; r_4205_complex; r_4206_fwd_complex; r_4206_rvs_complex; r_4207_fwd_complex; r_4207_rvs_complex; r_4208_fwd_complex; r_4208_rvs_complex; r_4209_fwd_complex; r_4209_rvs_complex; r_4210_1_fwd_complex; r_4210_1_rvs_complex; r_4210_2_fwd_complex; r_4210_2_rvs_complex; r_4211_1_fwd_complex.
Boundary reactions, cytoplasm, leaves the system: r_4211_1_rvs_complex; r_4211_2_fwd_complex; r_4211_2_rvs_complex; r_4212_1_fwd_complex; r_4212_1_rvs_complex; r_4212_2_fwd_complex; r_4212_2_rvs_complex; r_4214_fwd_complex; r_4214_rvs_complex; r_4215_fwd_complex; r_4215_rvs_complex; r_4216_fwd_complex; r_4216_rvs_complex; r_4217_fwd_complex; r_4217_rvs_complex; r_4218_fwd_complex; r_4218_rvs_complex; r_4219_fwd_complex; r_4219_rvs_complex; r_4220_fwd_complex; r_4220_rvs_complex; r_4221_fwd_complex; r_4221_rvs_complex; r_4222_complex; r_4223_fwd_complex; r_4223_rvs_complex; r_4224_1_complex; r_4224_2_complex; r_4224_3_complex; r_4225_1_fwd_complex; r_4225_1_rvs_complex; r_4225_2_fwd_complex; r_4225_2_rvs_complex; r_4226_fwd_complex; r_4226_rvs_complex; r_4227_fwd_complex; r_4227_rvs_complex; r_4228_fwd_complex; r_4228_rvs_complex; r_4229_fwd_complex; r_4229_rvs_complex; r_4230_fwd_complex; r_4230_rvs_complex; r_4231_fwd_complex; r_4231_rvs_complex; r_4232_complex; r_4233_fwd_complex; r_4233_rvs_complex; r_4234_fwd_complex; r_4234_rvs_complex; r_4235_complex; r_4236_1_fwd_complex; r_4236_1_rvs_complex; r_4236_2_fwd_complex; r_4236_2_rvs_complex; r_4236_3_fwd_complex; r_4236_3_rvs_complex; r_4236_4_fwd_complex; r_4236_4_rvs_complex; r_4237_complex; r_4238_complex; r_4239_fwd_complex; r_4239_rvs_complex; r_4240_fwd_complex; r_4240_rvs_complex; r_4241_fwd_complex; r_4241_rvs_complex; r_4242_fwd_complex; r_4242_rvs_complex; r_4243_fwd_complex; r_4243_rvs_complex; r_4244_fwd_complex; r_4244_rvs_complex; r_4245_complex; r_4246_complex; r_4247_complex; r_4248_fwd_complex; r_4248_rvs_complex; r_4249_fwd_complex; r_4249_rvs_complex; r_4250_fwd_complex; r_4250_rvs_complex; r_4251_fwd_complex; r_4251_rvs_complex; r_4252_fwd_complex; r_4252_rvs_complex; r_4253_fwd_complex; r_4253_rvs_complex; r_4254_complex; r_4255_complex; r_4256_complex; r_4258_complex; r_4260_fwd_complex; r_4260_rvs_complex; r_4261_fwd_complex; r_4261_rvs_complex; r_4262_fwd_complex; r_4262_rvs_complex; r_4263_fwd_complex; r_4263_rvs_complex; r_4264_fwd_complex; r_4264_rvs_complex; r_4265_complex; r_4266_complex; r_4267_complex; r_4268_complex; r_4269_fwd_complex; r_4269_rvs_complex; r_4270_fwd_complex; r_4270_rvs_complex; r_4271_1_fwd_complex; r_4271_1_rvs_complex; r_4271_2_fwd_complex; r_4271_2_rvs_complex; r_4272_1_fwd_complex; r_4272_1_rvs_complex; r_4272_2_fwd_complex; r_4272_2_rvs_complex; r_4273_fwd_complex; r_4273_rvs_complex; r_4274_1_fwd_complex; r_4274_1_rvs_complex; r_4274_2_fwd_complex; r_4274_2_rvs_complex; r_4275_1_fwd_complex; r_4275_1_rvs_complex; r_4275_2_fwd_complex; r_4275_2_rvs_complex; r_4275_3_fwd_complex; r_4275_3_rvs_complex; r_4275_4_fwd_complex; r_4275_4_rvs_complex; r_4275_5_fwd_complex; r_4275_5_rvs_complex; r_4275_6_fwd_complex; r_4275_6_rvs_complex; r_4275_7_fwd_complex; r_4275_7_rvs_complex; r_4276_fwd_complex; r_4276_rvs_complex; r_4277_1_fwd_complex; r_4277_1_rvs_complex; r_4277_2_fwd_complex; r_4277_2_rvs_complex; r_4278_complex; r_4279_fwd_complex; r_4279_rvs_complex; r_4280_fwd_complex; r_4280_rvs_complex; r_4281_fwd_complex.
Boundary reactions, cytoplasm, leaves the system: r_4281_rvs_complex; r_4282_complex; r_4283_complex; r_4284_complex; r_4285_complex; r_4286_complex; r_4287_complex; r_4288_fwd_complex; r_4288_rvs_complex; r_4291_fwd_complex; r_4291_rvs_complex; r_4292_fwd_complex; r_4292_rvs_complex; r_4293_complex; r_4294_complex; r_4295_fwd_complex; r_4295_rvs_complex; r_4296_fwd_complex; r_4296_rvs_complex; r_4297_fwd_complex; r_4297_rvs_complex; r_4298_fwd_complex; r_4298_rvs_complex; r_4299_fwd_complex; r_4299_rvs_complex; r_4300_fwd_complex; r_4300_rvs_complex; r_4301_fwd_complex; r_4301_rvs_complex; r_4302_fwd_complex; r_4302_rvs_complex; r_4303_fwd_complex; r_4303_rvs_complex; r_4304_fwd_complex; r_4304_rvs_complex; r_4305_fwd_complex; r_4305_rvs_complex; r_4306_fwd_complex; r_4306_rvs_complex; r_4307_fwd_complex; r_4307_rvs_complex; r_4308_complex; r_4309_complex; r_4310_fwd_complex; r_4310_rvs_complex; r_4311_fwd_complex; r_4311_rvs_complex; r_4312_fwd_complex; r_4312_rvs_complex; r_4313_fwd_complex; r_4313_rvs_complex; r_4314_fwd_complex; r_4314_rvs_complex; r_4315_fwd_complex; r_4315_rvs_complex; r_4316_fwd_complex; r_4316_rvs_complex; r_4317_fwd_complex; r_4317_rvs_complex; r_4318_fwd_complex; r_4318_rvs_complex; r_4319_fwd_complex; r_4319_rvs_complex; r_4320_fwd_complex; r_4320_rvs_complex; r_4321_fwd_complex; r_4321_rvs_complex; r_4322_fwd_complex; r_4322_rvs_complex; r_4323_fwd_complex; r_4323_rvs_complex; r_4324_fwd_complex; r_4324_rvs_complex; r_4325_1_complex; r_4325_2_complex; r_4326_1_fwd_complex; r_4326_1_rvs_complex; r_4326_2_fwd_complex; r_4326_2_rvs_complex; r_4326_3_fwd_complex; r_4326_3_rvs_complex; r_4327_1_fwd_complex; r_4327_1_rvs_complex; r_4327_2_fwd_complex; r_4327_2_rvs_complex; r_4328_fwd_complex; r_4328_rvs_complex; r_4329_fwd_complex; r_4329_rvs_complex; r_4330_fwd_complex; r_4330_rvs_complex; r_4331_1_fwd_complex; r_4331_1_rvs_complex; r_4331_2_fwd_complex; r_4331_2_rvs_complex; r_4332_fwd_complex; r_4332_rvs_complex; r_4333_1_fwd_complex; r_4333_1_rvs_complex; r_4333_2_fwd_complex; r_4333_2_rvs_complex; r_4334_complex; r_4335_complex; r_4336_fwd_complex; r_4336_rvs_complex; r_4337_fwd_complex; r_4337_rvs_complex; r_4338_fwd_complex; r_4338_rvs_complex; r_4339_fwd_complex; r_4339_rvs_complex; r_4340_fwd_complex; r_4340_rvs_complex; r_4361_1_fwd_complex; r_4361_1_rvs_complex; r_4361_2_fwd_complex; r_4361_2_rvs_complex; r_4387_1_fwd_complex; r_4387_1_rvs_complex; r_4387_2_fwd_complex; r_4387_2_rvs_complex; r_4395_10_fwd_complex; r_4395_10_rvs_complex; r_4395_11_fwd_complex; r_4395_11_rvs_complex; r_4395_12_fwd_complex; r_4395_12_rvs_complex; r_4395_13_fwd_complex; r_4395_13_rvs_complex; r_4395_14_fwd_complex; r_4395_14_rvs_complex; r_4395_15_fwd_complex; r_4395_15_rvs_complex; r_4395_1_fwd_complex; r_4395_1_rvs_complex; r_4395_2_fwd_complex; r_4395_2_rvs_complex; r_4395_3_fwd_complex; r_4395_3_rvs_complex; r_4395_4_fwd_complex; r_4395_4_rvs_complex; r_4395_5_fwd_complex; r_4395_5_rvs_complex; r_4395_6_fwd_complex; r_4395_6_rvs_complex; r_4395_7_fwd_complex; r_4395_7_rvs_complex; r_4395_8_fwd_complex; r_4395_8_rvs_complex; r_4395_9_fwd_complex.
Boundary reactions, cytoplasm, leaves the system: r_4395_9_rvs_complex; r_4398_1_fwd_complex; r_4398_1_rvs_complex; r_4398_2_fwd_complex; r_4398_2_rvs_complex; r_4402_1_fwd_complex; r_4402_1_rvs_complex; r_4402_2_fwd_complex; r_4402_2_rvs_complex; r_4403_1_complex; r_4403_2_complex; r_4404_1_fwd_complex; r_4404_1_rvs_complex; r_4404_2_fwd_complex; r_4404_2_rvs_complex; r_4408_1_fwd_complex; r_4408_1_rvs_complex; r_4408_2_fwd_complex; r_4408_2_rvs_complex; r_4424_1_fwd_complex; r_4424_1_rvs_complex; r_4424_2_fwd_complex; r_4424_2_rvs_complex; r_4429_1_fwd_complex; r_4429_1_rvs_complex; r_4429_2_fwd_complex; r_4429_2_rvs_complex; r_4435_1_complex; r_4435_2_complex; r_4437_1_fwd_complex; r_4437_1_rvs_complex; r_4437_2_fwd_complex; r_4437_2_rvs_complex; r_4448_1_fwd_complex; r_4448_1_rvs_complex; r_4448_2_fwd_complex; r_4448_2_rvs_complex; r_4457_fwd_complex; r_4457_rvs_complex; r_4468_1_fwd_complex; r_4468_1_rvs_complex; r_4468_2_fwd_complex; r_4468_2_rvs_complex; r_4469_fwd_complex; r_4469_rvs_complex; r_4471_1_fwd_complex; r_4471_1_rvs_complex; r_4471_2_fwd_complex; r_4471_2_rvs_complex; r_4473_1_fwd_complex; r_4473_1_rvs_complex; r_4473_2_fwd_complex; r_4473_2_rvs_complex; r_4484_1_fwd_complex; r_4484_1_rvs_complex; r_4484_2_fwd_complex; r_4484_2_rvs_complex; r_4484_3_fwd_complex; r_4484_3_rvs_complex; r_4493_fwd_complex; r_4493_rvs_complex; r_4587_fwd_complex; r_4587_rvs_complex; r_4588_fwd_complex; r_4588_rvs_complex; r_4589_fwd_complex; r_4589_rvs_complex; r_4590_fwd_complex; r_4590_rvs_complex; r_4591_1_fwd_complex; r_4591_1_rvs_complex; r_4591_2_fwd_complex; r_4591_2_rvs_complex; r_4592_1_fwd_complex; r_4592_1_rvs_complex; r_4592_2_fwd_complex; r_4592_2_rvs_complex; r_4669_1_complex; r_4669_2_complex; r_4672_complex; r_4673_complex; r_4674_complex; r_4675_complex; r_4676_complex; r_4677_complex; r_4678_complex; r_4679_complex; r_4680_fwd_complex; r_4680_rvs_complex; r_4681_complex; r_4682_fwd_complex; r_4682_rvs_complex; r_4683_fwd_complex; r_4683_rvs_complex; r_4684_fwd_complex; r_4684_rvs_complex; r_4685_fwd_complex; r_4685_rvs_complex; r_4686_complex; r_4688_complex; r_4689_complex; r_4690_complex; r_4691_complex; r_4695_1_complex; r_4695_2_complex; r_4698_complex; r_4699_complex; r_4701_complex; r_4702_complex; r_4704_complex; r_4705_complex; r_4706_complex; r_4707_complex; r_4708_complex; r_4709_1_complex; r_4709_2_complex; r_4710_1_complex; r_4710_2_complex; r_4712_complex; sec_RAC_complex; sec_Sgt2_Get4_Get5_complex; sec_Get3_complex; sec_Dsk2p_Rad23p_Png1p_Uba1p_complex; sec_Dsk2p_Rad23p_Uba1p_complex; sec_Apl6p_Aps3p_Apm3p_Apl5p_Vam3p_Clc1p_Chc1p_Arf1p_Swa2p_Vps1p_complex; sec_Gga1p_Gga2p_Arf1p_Apl4p_Apl2p_Apm1p_Aps1p_Chc1p_Clc1p_Pep12p_Vps45p_Vps5p_Swa2p_complex; sec_Vps4p_Vps27p_Apl6p_Aps3p_Apm3p_Apl5p_Vam3p_complex; sec_Arf1p_Sec3p_Sec5p_Sec6p_Sec8p_Sec10p_Sec15p_Exo70p_Exo84p_Sec4p_Chc1p_Clc1p_complex; sec_Arf1p_Pep12p_Swa2p_Chc1p_Clc1p_Apl4p_Apl2p_Apm1p_Aps1p_complex; sec_Vps1p_Chc1p_Clc1p_complex; Mach_Ribosome_complex; Mach_Ribosome_Assembly_Factors_complex; Mach_proteasome_complex; dummyER_folding; dummyER_sp; dummy.
Boundary reactions, cytoplasm, closed by default: lipid backbone; lipid chain; YAL012W_misfolding; YAL035W_misfolding; YAL038W_misfolding; YAL054C_misfolding; YAL060W_misfolding; YAL061W_misfolding; YBL015W_misfolding; YBL068W_misfolding; YBL076C_misfolding; YBR001C_misfolding; YBR006W_misfolding; YBR011C_misfolding; YBR018C_misfolding; YBR019C_misfolding; YBR020W_misfolding; YBR022W_misfolding; YBR115C_misfolding; YBR121C_misfolding; YBR126C_misfolding; YBR149W_misfolding; YBR153W_misfolding; YBR166C_misfolding; YBR196C_misfolding; YBR205W_misfolding; YBR208C_misfolding; YBR213W_misfolding; YBR218C_misfolding; YBR222C_misfolding; YBR248C_misfolding; YBR256C_misfolding; YBR281C_misfolding; YCL018W_misfolding; YCL030C_misfolding; YCL040W_misfolding; YCR005C_misfolding; YCR012W_misfolding; YCR036W_misfolding; YCR105W_misfolding; YCR107W_misfolding; YDL022W_misfolding; YDL040C_misfolding; YDL045C_misfolding; YDL055C_misfolding; YDL090C_misfolding; YDL100C_misfolding; YDL103C_misfolding; YDL141W_misfolding; YDL166C_misfolding; YDL168W_misfolding; YDL182W_misfolding; YDL185W_misfolding; YDL219W_misfolding; YDL238C_misfolding; YDL243C_misfolding; YDL246C_misfolding; YDR001C_misfolding; YDR007W_misfolding; YDR017C_misfolding; YDR020C_misfolding; YDR023W_misfolding; YDR037W_misfolding; YDR047W_misfolding; YDR050C_misfolding; YDR051C_misfolding; YDR071C_misfolding; YDR072C_misfolding; YDR074W_misfolding; YDR111C_misfolding; YDR127W_misfolding; YDR147W_misfolding; YDR158W_misfolding; YDR226W_misfolding; YDR242W_misfolding; YDR248C_misfolding; YDR272W_misfolding; YDR287W_misfolding; YDR300C_misfolding; YDR305C_misfolding; YDR321W_misfolding; YDR341C_misfolding; YDR368W_misfolding; YDR380W_misfolding; YDR399W_misfolding; YDR400W_misfolding; YDR402C_misfolding; YDR403W_misfolding; YDR410C_misfolding; YDR428C_misfolding; YDR441C_misfolding; YDR502C_misfolding; YDR516C_misfolding; YDR531W_misfolding; YDR533C_misfolding; YDR539W_misfolding; YEL021W_misfolding; YEL029C_misfolding; YEL038W_misfolding; YEL041W_misfolding; YEL046C_misfolding; YEL047C_misfolding; YEL066W_misfolding; YEL070W_misfolding; YEL071W_misfolding; YER003C_misfolding; YER010C_misfolding; YER015W_misfolding; YER023W_misfolding; YER024W_misfolding; YER043C_misfolding; YER052C_misfolding; YER055C_misfolding; YER062C_misfolding; YER065C_misfolding; YER081W_misfolding; YER090W_misfolding; YER099C_misfolding; YER175C_misfolding; YFL022C_misfolding; YFL045C_misfolding; YFL053W_misfolding; YFL058W_misfolding; YFL059W_misfolding; YFL060C_misfolding; YFL061W_misfolding; YFR015C_misfolding; YFR025C_misfolding; YFR030W_misfolding; YFR044C_misfolding; YFR047C_misfolding; YFR053C_misfolding; YFR055W_misfolding; YGL009C_misfolding; YGL017W_misfolding; YGL037C_misfolding; YGL062W_misfolding; YGL067W_misfolding; YGL148W_misfolding; YGL154C_misfolding; YGL169W_misfolding; YGL184C_misfolding; YGL196W_misfolding; YGL202W_misfolding; YGL224C_misfolding; YGL234W_misfolding; YGL245W_misfolding; YGL248W_misfolding; YGR007W_misfolding; YGR019W_misfolding.
Boundary reactions, cytoplasm, closed by default: YGR061C_misfolding; YGR087C_misfolding; YGR088W_misfolding; YGR094W_misfolding; YGR124W_misfolding; YGR147C_misfolding; YGR155W_misfolding; YGR177C_misfolding; YGR185C_misfolding; YGR192C_misfolding; YGR194C_misfolding; YGR202C_misfolding; YGR204W_misfolding; YGR234W_misfolding; YGR240C_misfolding; YGR248W_misfolding; YGR254W_misfolding; YGR256W_misfolding; YGR264C_misfolding; YGR277C_misfolding; YHL011C_misfolding; YHL012W_misfolding; YHL032C_misfolding; YHR013C_misfolding; YHR018C_misfolding; YHR019C_misfolding; YHR020W_misfolding; YHR025W_misfolding; YHR026W_misfolding; YHR044C_misfolding; YHR046C_misfolding; YHR063C_misfolding; YHR068W_misfolding; YHR104W_misfolding; YHR109W_misfolding; YHR116W_misfolding; YHR128W_misfolding; YHR137W_misfolding; YHR144C_misfolding; YHR163W_misfolding; YHR174W_misfolding; YHR183W_misfolding; YHR201C_misfolding; YHR216W_misfolding; YIL002C_misfolding; YIL020C_misfolding; YIL053W_misfolding; YIL074C_misfolding; YIL078W_misfolding; YIL083C_misfolding; YIL107C_misfolding; YIL116W_misfolding; YIL145C_misfolding; YIL172C_misfolding; YIR027C_misfolding; YIR029W_misfolding; YIR031C_misfolding; YIR032C_misfolding; YIR034C_misfolding; YIR036C_misfolding; YJL005W_misfolding; YJL052W_misfolding; YJL060W_misfolding; YJL068C_misfolding; YJL088W_misfolding; YJL101C_misfolding; YJL121C_misfolding; YJL126W_misfolding; YJL130C_misfolding; YJL153C_misfolding; YJL155C_misfolding; YJL167W_misfolding; YJL216C_misfolding; YJL221C_misfolding; YJR009C_misfolding; YJR010W_misfolding; YJR024C_misfolding; YJR025C_misfolding; YJR049C_misfolding; YJR069C_misfolding; YJR078W_misfolding; YJR103W_misfolding; YJR109C_misfolding; YJR110W_misfolding; YJR130C_misfolding; YJR133W_misfolding; YJR137C_misfolding; YJR148W_misfolding; YJR149W_misfolding; YJR155W_misfolding; YJR159W_misfolding; YKL001C_misfolding; YKL019W_misfolding; YKL024C_misfolding; YKL035W_misfolding; YKL060C_misfolding; YKL067W_misfolding; YKL069W_misfolding; YKL088W_misfolding; YKL104C_misfolding; YKL127W_misfolding; YKL140W_misfolding; YKL152C_misfolding; YKL181W_misfolding; YKL182W_misfolding; YKL184W_misfolding; YKL211C_misfolding; YKL215C_misfolding; YKL216W_misfolding; YKL218C_misfolding; YKR067W_misfolding; YKR069W_misfolding; YKR076W_misfolding; YKR080W_misfolding; YKR089C_misfolding; YKR097W_misfolding; YLL018C_misfolding; YLL018C_A_misfolding; YLL057C_misfolding; YLL058W_misfolding; YLL062C_misfolding; YLR011W_misfolding; YLR017W_misfolding; YLR027C_misfolding; YLR028C_misfolding; YLR044C_misfolding; YLR058C_misfolding; YLR060W_misfolding; YLR070C_misfolding; YLR099C_misfolding; YLR133W_misfolding; YLR134W_misfolding; YLR143W_misfolding; YLR146C_misfolding; YLR153C_misfolding; YLR172C_misfolding; YLR174W_misfolding; YLR180W_misfolding; YLR189C_misfolding; YLR209C_misfolding; YLR231C_misfolding; YLR285W_misfolding; YLR303W_misfolding; YLR304C_misfolding; YLR345W_misfolding; YLR351C_misfolding; YLR359W_misfolding; YLR377C_misfolding; YLR410W_misfolding; YLR432W_misfolding.
Boundary reactions, cytoplasm, closed by default: YLR438W_misfolding; YLR446W_misfolding; YML022W_misfolding; YML035C_misfolding; YML056C_misfolding; YML070W_misfolding; YML100W_misfolding; YMR009W_misfolding; YMR020W_misfolding; YMR041C_misfolding; YMR084W_misfolding; YMR105C_misfolding; YMR113W_misfolding; YMR120C_misfolding; YMR165C_misfolding; YMR169C_misfolding; YMR170C_misfolding; YMR205C_misfolding; YMR208W_misfolding; YMR210W_misfolding; YMR217W_misfolding; YMR220W_misfolding; YMR246W_misfolding; YMR250W_misfolding; YMR251W_misfolding; YMR261C_misfolding; YMR271C_misfolding; YMR278W_misfolding; YMR289W_misfolding; YMR300C_misfolding; YMR303C_misfolding; YMR318C_misfolding; YMR322C_misfolding; YMR323W_misfolding; YNL009W_misfolding; YNL036W_misfolding; YNL045W_misfolding; YNL092W_misfolding; YNL104C_misfolding; YNL106C_misfolding; YNL117W_misfolding; YNL141W_misfolding; YNL191W_misfolding; YNL220W_misfolding; YNL229C_misfolding; YNL241C_misfolding; YNL247W_misfolding; YNL274C_misfolding; YNL277W_misfolding; YNL316C_misfolding; YNL331C_misfolding; YNL333W_misfolding; YNL334C_misfolding; YNL335W_misfolding; YNR012W_misfolding; YNR027W_misfolding; YNR033W_misfolding; YNR043W_misfolding; YNR050C_misfolding; YNR057C_misfolding; YNR058W_misfolding; YNR073C_misfolding; YOL049W_misfolding; YOL055C_misfolding; YOL058W_misfolding; YOL059W_misfolding; YOL061W_misfolding; YOL064C_misfolding; YOL066C_misfolding; YOL086C_misfolding; YOL097C_misfolding; YOL126C_misfolding; YOL136C_misfolding; YOL151W_misfolding; YOL157C_misfolding; YOL165C_misfolding; YOR025W_misfolding; YOR054C_misfolding; YOR109W_misfolding; YOR120W_misfolding; YOR126C_misfolding; YOR128C_misfolding; YOR143C_misfolding; YOR155C_misfolding; YOR163W_misfolding; YOR168W_misfolding; YOR180C_misfolding; YOR184W_misfolding; YOR202W_misfolding; YOR209C_misfolding; YOR236W_misfolding; YOR251C_misfolding; YOR278W_misfolding; YOR283W_misfolding; YOR303W_misfolding; YOR317W_misfolding; YOR335C_misfolding; YOR347C_misfolding; YOR360C_misfolding; YOR388C_misfolding; YOR391C_misfolding; YOR393W_misfolding; YPL023C_misfolding; YPL028W_misfolding; YPL061W_misfolding; YPL069C_misfolding; YPL088W_misfolding; YPL110C_misfolding; YPL117C_misfolding; YPL160W_misfolding; YPL214C_misfolding; YPL231W_misfolding; YPL258C_misfolding; YPL262W_misfolding; YPL273W_misfolding; YPL280W_misfolding; YPL281C_misfolding; YPR002W_misfolding; YPR033C_misfolding; YPR035W_misfolding; YPR074C_misfolding; YPR081C_misfolding; YPR118W_misfolding; YPR127W_misfolding; YPR128C_misfolding; YPR145W_misfolding; YPR160W_misfolding; YPR167C_misfolding; YPR184W_misfolding; YAL005C_misfolding; YBR102C_misfolding; YBR288C_misfolding; YDL058W_misfolding; YDL099W_misfolding; YDL195W_misfolding; YDL229W_misfolding; YDR166C_misfolding; YDR320C_misfolding; YEL022W_misfolding; YEL037C_misfolding; YER008C_misfolding; YFL005W_misfolding; YGL095C_misfolding; YGL206C_misfolding; YGL233W_misfolding; YGR167W_misfolding; YGR261C_misfolding; YGR285C_misfolding; YHR064C_misfolding; YIL068C_misfolding.